One subsystem of Path2Models BMID000000141463, a genome-scale metabolic model of Streptococcus pyogenes serotype M18 (strain MGAS8232): 2 reactions and 2 genes.
The model assigns no subsystems; reactions are grouped by the KEGG pathway of their KEGG reaction, so a group may be only a fragment of its pathway. Arrows are two-way because the pipeline did not curate directions.

reaction | equation | compartment | EC | gene rule | PMID
MNXR17586_i | H2O + MNXM9283 <=> N-Acetylgalactosamine + MNXM9321 | intracellular | 3.2.1.35 | spyM18_0770 or spyM18_1606 | -
MNXR60523_i | H2O + MNXM7898 <=> MNXM9321 + N-Acetylgalactosamine 4-sulfate | intracellular | 3.2.1.35 | spyM18_0770 or spyM18_1606 | -

Subsystem: Glycosaminoglycan degradation